A KEGG organism pathway
Organism: Nostoc sp. NIES-3756 (Prokaryotes > Bacteria > Cyanobacteriota > Nostoc) (part 4 of 7)
Derived from the reference map by orthology, which does not show that the pathway is active here.

Reaction sequence 53 (genes listed for only part of it):
4) Adenosyl cobinamide <=> Adenosyl cobinamide phosphate. Adenosyl cobinamide + ATP <=> Adenosyl cobinamide phosphate + ADP (R05221, EC 2.7.1.156). Catalysed by adenosylcobinamide kinase / adenosylcobinamide-phosphate guanylyltransferase: cobU (NOS3756_16250). Alternatively: Adenosyl cobinamide + GTP <=> Adenosyl cobinamide phosphate + GDP (R06558, EC 2.7.1.156). Catalysed by adenosylcobinamide kinase / adenosylcobinamide-phosphate guanylyltransferase: cobU.
  Alternative to steps 3-4: Adenosyl cobyrinate hexaamide <=> Adenosyl cobinamide phosphate. Adenosyl cobyrinate hexaamide + D-1-Aminopropan-2-ol O-phosphate + ATP <=> Adenosyl cobinamide phosphate + ADP + Orthophosphate (R06529, EC 6.3.1.10). Catalysed by adenosylcobinamide-phosphate synthase: cobD.
5) Adenosyl cobinamide phosphate <=> Adenosine-GDP-cobinamide. Adenosyl cobinamide phosphate + GTP <=> Adenosine-GDP-cobinamide + Diphosphate (R05222, EC 2.7.7.62). Catalysed by adenosylcobinamide kinase / adenosylcobinamide-phosphate guanylyltransferase: cobU.
6) New starting compound: Dimethylbenzimidazole <=> N1-(5-Phospho-alpha-D-ribosyl)-5,6-dimethylbenzimidazole. Reaction R04148. No gene is listed for this step.
7) N1-(5-Phospho-alpha-D-ribosyl)-5,6-dimethylbenzimidazole <=> alpha-Ribazole. Reaction R04594. No gene is listed for this step.
8) Adenosine-GDP-cobinamide + alpha-Ribazole <=> Cobamide coenzyme. Cobamide coenzyme + GMP <=> Adenosine-GDP-cobinamide + alpha-Ribazole (R05223, EC 2.7.8.26). Catalysed by adenosylcobinamide-GDP ribazoletransferase: cobS (NOS3756_31910).

Reaction sequence 54 (genes listed for only part of it):
1) Malonyl-[acyl-carrier protein] <=> Malonyl-[acp] methyl ester. Reaction R09543. No gene is listed for this step.
2) Malonyl-[acp] methyl ester <=> 3-Ketoglutaryl-[acp] methyl ester. Malonyl-[acp] methyl ester + Malonyl-[acyl-carrier protein] <=> 3-Ketoglutaryl-[acp] methyl ester + CO2 + Acyl-carrier protein (R10115, EC 2.3.1.179). Catalysed by 3-oxoacyl-[acyl-carrier-protein] synthase II: NOS3756_11960, NOS3756_15320.
3) 3-Ketoglutaryl-[acp] methyl ester <=> 3-Hydroxyglutaryl-[acp] methyl ester. 3-Ketoglutaryl-[acp] methyl ester + NADPH + H+ <=> 3-Hydroxyglutaryl-[acp] methyl ester + NADP+ (R10116, EC 1.1.1.100). Catalysed by 3-oxoacyl-[acyl-carrier protein] reductase: NOS3756_01030, fabG.
4) 3-Hydroxyglutaryl-[acp] methyl ester <=> Enoylglutaryl-[acp] methyl ester. 3-Hydroxyglutaryl-[acp] methyl ester <=> Enoylglutaryl-[acp] methyl ester + H2O (R10117, EC 4.2.1.59). Catalysed by 3-hydroxyacyl-[acyl-carrier-protein] dehydratase: fabZ.
5) Enoylglutaryl-[acp] methyl ester <=> Glutaryl-[acp] methyl ester. Enoylglutaryl-[acp] methyl ester + NADPH + H+ <=> Glutaryl-[acp] methyl ester + NADP+ (R10118, EC 1.3.1.10). Catalysed by enoyl-[acyl-carrier protein] reductase I: NOS3756_03420.
6) Glutaryl-[acp] methyl ester <=> 3-Ketopimeloyl-[acp] methyl ester. Glutaryl-[acp] methyl ester + Malonyl-[acyl-carrier protein] <=> 3-Ketopimeloyl-[acp] methyl ester + CO2 + Acyl-carrier protein (R10119, EC 2.3.1.179). Catalysed by 3-oxoacyl-[acyl-carrier-protein] synthase II: NOS3756_11960, NOS3756_15320.
7) 3-Ketopimeloyl-[acp] methyl ester <=> 3-Hydroxypimeloyl-[acp] methyl ester. 3-Ketopimeloyl-[acp] methyl ester + NADPH + H+ <=> 3-Hydroxypimeloyl-[acp] methyl ester + NADP+ (R10120, EC 1.1.1.100). Catalysed by 3-oxoacyl-[acyl-carrier protein] reductase: NOS3756_01030, fabG.
8) 3-Hydroxypimeloyl-[acp] methyl ester <=> Enoylpimeloyl-[acp] methyl ester. 3-Hydroxypimeloyl-[acp] methyl ester <=> Enoylpimeloyl-[acp] methyl ester + H2O (R10121, EC 4.2.1.59). Catalysed by 3-hydroxyacyl-[acyl-carrier-protein] dehydratase: fabZ.
9) Enoylpimeloyl-[acp] methyl ester <=> Pimeloyl-[acyl-carrier protein] methyl ester. Enoylpimeloyl-[acp] methyl ester + NADPH + H+ <=> Pimeloyl-[acyl-carrier protein] methyl ester + NADP+ (R10122, EC 1.3.1.10). Catalysed by enoyl-[acyl-carrier protein] reductase I: NOS3756_03420.
10) Pimeloyl-[acyl-carrier protein] methyl ester <=> Pimeloyl-[acyl-carrier protein]. Reaction R09725. No gene is listed for this step.

Reaction sequence 55:
1) L-Glutamine <=> Carbamoyl phosphate. Reaction R00575 (carB, NOS3756_17490), as in step 2 of reaction sequence 18.
2) Carbamoyl phosphate <=> N-Carbamoyl-L-aspartate. Carbamoyl phosphate + L-Aspartate <=> Orthophosphate + N-Carbamoyl-L-aspartate (R01397, EC 2.1.3.2). Catalysed by aspartate carbamoyltransferase catalytic subunit: pyrB (NOS3756_28810).
3) N-Carbamoyl-L-aspartate <=> (S)-Dihydroorotate. (S)-Dihydroorotate + H2O <=> N-Carbamoyl-L-aspartate (R01993, EC 3.5.2.3). Catalysed by dihydroorotase: NOS3756_10920, NOS3756_15290, NOS3756_58890.
4) (S)-Dihydroorotate <=> Orotate. (S)-Dihydroorotate + Fumarate <=> Orotate + Succinate (R01867, EC 1.3.98.1). Catalysed by dihydroorotate dehydrogenase (fumarate): NOS3756_28200. Alternatively: (S)-Dihydroorotate + Quinone <=> Orotate + Hydroquinone (R01868, EC 1.3.5.2). Catalysed by dihydroorotate dehydrogenase: NOS3756_08960.
5) Orotate + 5-Phospho-alpha-D-ribose 1-diphosphate <=> Orotidine 5'-phosphate. Orotidine 5'-phosphate + Diphosphate <=> Orotate + 5-Phospho-alpha-D-ribose 1-diphosphate (R01870, EC 2.4.2.10). Catalysed by orotate phosphoribosyltransferase: pyrE (NOS3756_19570).
6) Orotidine 5'-phosphate <=> UMP. Orotidine 5'-phosphate <=> UMP + CO2 (R00965, EC 4.1.1.23). Catalysed by orotidine-5'-phosphate decarboxylase: NOS3756_22420.

Reaction sequence 56 (genes listed for only part of it):
1) Phosphoenolpyruvate + D-Erythrose 4-phosphate <=> 2-Dehydro-3-deoxy-D-arabino-heptonate 7-phosphate. Phosphoenolpyruvate + D-Erythrose 4-phosphate + H2O <=> 2-Dehydro-3-deoxy-D-arabino-heptonate 7-phosphate + Orthophosphate (R01826, EC 2.5.1.54). Catalysed by 3-deoxy-7-phosphoheptulonate synthase: aroF (NOS3756_14270); 3-deoxy-7-phosphoheptulonate synthase: NOS3756_02510, ccmA (NOS3756_17810), NOS3756_52070.
2) 2-Dehydro-3-deoxy-D-arabino-heptonate 7-phosphate <=> 3-Dehydroquinate. 2-Dehydro-3-deoxy-D-arabino-heptonate 7-phosphate <=> 3-Dehydroquinate + Orthophosphate (R03083, EC 4.2.3.4). Catalysed by 3-dehydroquinate synthase: aroB_1 (NOS3756_17890), aroB_2 (NOS3756_21630).
3) 3-Dehydroquinate <=> 3-Dehydroshikimate. 3-Dehydroquinate <=> 3-Dehydroshikimate + H2O (R03084, EC 4.2.1.10). Catalysed by 3-dehydroquinate dehydratase II: NOS3756_02200.
4) 3-Dehydroshikimate <=> Shikimate. Reaction R02413. No gene is listed for this step.
5) Shikimate <=> Shikimate 3-phosphate. ATP + Shikimate <=> ADP + Shikimate 3-phosphate (R02412, EC 2.7.1.71). Catalysed by shikimate kinase: NOS3756_44380.
6) Shikimate 3-phosphate <=> 5-O-(1-Carboxyvinyl)-3-phosphoshikimate. Phosphoenolpyruvate + Shikimate 3-phosphate <=> Orthophosphate + 5-O-(1-Carboxyvinyl)-3-phosphoshikimate (R03460, EC 2.5.1.19). Catalysed by 3-phosphoshikimate 1-carboxyvinyltransferase: NOS3756_44530.
7) 5-O-(1-Carboxyvinyl)-3-phosphoshikimate <=> Chorismate. 5-O-(1-Carboxyvinyl)-3-phosphoshikimate <=> Chorismate + Orthophosphate (R01714, EC 4.2.3.5). Catalysed by chorismate synthase: NOS3756_13110.

Reaction sequence 57 (genes listed for only part of it):
1) Sulfur-carrier protein <=> Adenylyl-[sulfur-carrier protein]. Reaction R07459. No gene is listed for this step.
2) Adenylyl-[sulfur-carrier protein] <=> Thiocarboxy-[sulfur-carrier protein]. Reaction R07461. No gene is listed for this step.
3) New starting compound: L-Tyrosine <=> Iminoglycine. Reaction R10246. No gene is listed for this step.
4) 1-Deoxy-D-xylulose 5-phosphate + Iminoglycine + Thiocarboxy-[sulfur-carrier protein] <=> 2-[(2R,5Z)-2-Carboxy-4-methylthiazol-5(2H)-ylidene]ethyl phosphate. 1-Deoxy-D-xylulose 5-phosphate + Iminoglycine + Thiocarboxy-[sulfur-carrier protein] <=> 2-[(2R,5Z)-2-Carboxy-4-methylthiazol-5(2H)-ylidene]ethyl phosphate + Sulfur-carrier protein + 2 H2O (R10247, EC 2.8.1.10). Catalysed by thiazole synthase: thiG (NOS3756_10110).
5) 2-[(2R,5Z)-2-Carboxy-4-methylthiazol-5(2H)-ylidene]ethyl phosphate <=> 2-(2-Carboxy-4-methylthiazol-5-yl)ethyl phosphate. Reaction R09977. No gene is listed for this step.
6) New starting compound: Aminoimidazole ribotide <=> 4-Amino-2-methyl-5-(phosphooxymethyl)pyrimidine. Aminoimidazole ribotide + S-Adenosyl-L-methionine <=> 4-Amino-2-methyl-5-(phosphooxymethyl)pyrimidine + 5'-Deoxyadenosine + L-Methionine + Formate + CO (R03472, EC 4.1.99.17). Catalysed by phosphomethylpyrimidine synthase: NOS3756_26600.
7) 4-Amino-2-methyl-5-(phosphooxymethyl)pyrimidine <=> 4-Amino-5-hydroxymethyl-2-methylpyrimidine diphosphate. ATP + 4-Amino-2-methyl-5-(phosphooxymethyl)pyrimidine <=> ADP + 4-Amino-5-hydroxymethyl-2-methylpyrimidine diphosphate (R04509, EC 2.7.4.7). Catalysed by hydroxymethylpyrimidine/phosphomethylpyrimidine kinase: NOS3756_30600.
8) 4-Amino-5-hydroxymethyl-2-methylpyrimidine diphosphate + 2-(2-Carboxy-4-methylthiazol-5-yl)ethyl phosphate <=> Thiamin monophosphate. 4-Amino-5-hydroxymethyl-2-methylpyrimidine diphosphate + 2-(2-Carboxy-4-methylthiazol-5-yl)ethyl phosphate <=> Thiamin monophosphate + Diphosphate + CO2 (R10712, EC 2.5.1.3). Catalysed by thiamine-phosphate pyrophosphorylase: NOS3756_39810.
9) Thiamin monophosphate <=> Thiamin diphosphate. ATP + Thiamin monophosphate <=> ADP + Thiamin diphosphate (R00617, EC 2.7.4.16). Catalysed by thiamine-monophosphate kinase: NOS3756_28690.

Reaction sequence 58 (genes listed for only part of it):
1) ADP <=> dADP. Reaction R02017. No gene is listed for this step.
2) dADP <=> dATP. ATP + dADP <=> ADP + dATP (R01137, EC 2.7.4.6). Catalysed by nucleoside-diphosphate kinase: NOS3756_46190.
3) New starting compound: GDP <=> dGDP. Reaction R02019. No gene is listed for this step.
4) dGDP <=> dGTP. ATP + dGDP <=> ADP + dGTP (R01857, EC 2.7.4.6). Catalysed by nucleoside-diphosphate kinase: NOS3756_46190.
5) New starting compound: CDP <=> dCDP. Reaction R02024. No gene is listed for this step.
6) dCDP <=> dCTP. ATP + dCDP <=> ADP + dCTP (R02326, EC 2.7.4.6). Catalysed by nucleoside-diphosphate kinase: NOS3756_46190.
7) New starting compound: UDP <=> dUDP. Reaction R02018. No gene is listed for this step.
8) dUDP <=> dUTP. ATP + dUDP <=> ADP + dUTP (R02331, EC 2.7.4.6). Catalysed by nucleoside-diphosphate kinase: NOS3756_46190.

Reaction sequence 59 (genes listed for only part of it):
1) L-Valine <=> 3-Methyl-2-oxobutanoic acid. Reaction R01214. No gene is listed for this step.
2) 3-Methyl-2-oxobutanoic acid <=> 2-Dehydropantoate. 5,10-Methylenetetrahydrofolate + 3-Methyl-2-oxobutanoic acid + H2O <=> Tetrahydrofolate + 2-Dehydropantoate (R01226, EC 2.1.2.11). Catalysed by 3-methyl-2-oxobutanoate hydroxymethyltransferase: panB (NOS3756_17080).
3) 2-Dehydropantoate <=> (R)-Pantoate. (R)-Pantoate + NADP+ <=> 2-Dehydropantoate + NADPH + H+ (R02472, EC 1.1.1.169). Catalysed by 2-dehydropantoate 2-reductase: NOS3756_01810.
4) New starting compound: L-Aspartate <=> beta-Alanine. L-Aspartate <=> beta-Alanine + CO2 (R00489, EC 4.1.1.11). Catalysed by aspartate 1-decarboxylase: NOS3756_51350.
5) (R)-Pantoate + beta-Alanine <=> Pantothenate. ATP + (R)-Pantoate + beta-Alanine <=> AMP + Diphosphate + Pantothenate (R02473, EC 6.3.2.1). Catalysed by pantoate ligase / CMP/dCMP kinase: NOS3756_04120.

Reaction sequence 60 (genes listed for only part of it):
1) UDP <=> dUDP. Reaction R02018. No gene is listed for this step.
2) dUDP <=> dUTP. Reaction R02331 (NOS3756_46190), as in step 8 of reaction sequence 58.
3) dUTP <=> dUMP. Reaction R02100. No gene is listed for this step.
4) dUMP <=> dTMP. dUMP + 5,10-Methylenetetrahydrofolate <=> Dihydrofolate + dTMP (R02101, EC 2.1.1.45). Catalysed by thymidylate synthase: NOS3756_41530.
5) dTMP <=> dTDP. ATP + dTMP <=> ADP + dTDP (R02094, EC 2.7.4.9). Catalysed by dTMP kinase: NOS3756_36880.
6) dTDP <=> dTTP. ATP + dTDP <=> ADP + dTTP (R02093, EC 2.7.4.6). Catalysed by nucleoside-diphosphate kinase: NOS3756_46190.

Reaction sequence 61 (genes listed for only part of it):
1) AMP <=> IMP. Reaction R00181. No gene is listed for this step.
2) IMP <=> Inosine. IMP + H2O <=> Inosine + Orthophosphate (R01126, EC 3.1.3.5). Catalysed by 5'/3'-nucleotidase: surE (NOS3756_30030), NOS3756_48500.
3) From the substrate of step 1: AMP <=> Adenosine. AMP + H2O <=> Adenosine + Orthophosphate (R00183, EC 3.1.3.5). Catalysed by 5'/3'-nucleotidase: surE, NOS3756_48500.
4) Adenosine <=> Inosine. Adenosine + H2O <=> Inosine + Ammonia (R01560, EC 3.5.4.4). Catalysed by adenosine deaminase: NOS3756_13860; purine-nucleoside/S-methyl-5'-thioadenosine phosphorylase / adenosine deaminase: NOS3756_04770.
5) Inosine <=> Hypoxanthine. Inosine + Orthophosphate <=> Hypoxanthine + alpha-D-Ribose 1-phosphate (R01863, EC 2.4.2.1). Catalysed by purine-nucleoside/S-methyl-5'-thioadenosine phosphorylase / adenosine deaminase: NOS3756_04770.
6) Hypoxanthine <=> Xanthine. Reaction R01768 or R01769. No gene is listed for this step.
7) Xanthine <=> Urate. Reaction R02103 or R02107. No gene is listed for this step.

Reaction sequence 62:
1) Chorismate <=> Prephenate (R01715, EC 5.4.99.5). Catalysed by chorismate mutase: NOS3756_19340; chorismate mutase / prephenate dehydrogenase: NOS3756_17910.
2) Prephenate <=> Phenylpyruvate. Prephenate <=> Phenylpyruvate + H2O + CO2 (R01373, EC 4.2.1.51). Catalysed by prephenate dehydratase: NOS3756_08690.
3) Phenylpyruvate <=> L-Phenylalanine. L-Phenylalanine + 2-Oxoglutarate <=> Phenylpyruvate + L-Glutamate (R00694, EC 2.6.1.1, 2.6.1.9). Catalysed by aspartate aminotransferase: NOS3756_29940; histidinol-phosphate aminotransferase: NOS3756_16100, NOS3756_34140.

Reaction sequence 63:
1) Chorismate <=> Prephenate. Reaction R01715 (NOS3756_19340, NOS3756_17910), as in step 1 of reaction sequence 62.
2) Prephenate <=> 3-(4-Hydroxyphenyl)pyruvate. Prephenate + NAD+ <=> 3-(4-Hydroxyphenyl)pyruvate + CO2 + NADH + H+ (R01728, EC 1.3.1.12). Catalysed by chorismate mutase / prephenate dehydrogenase: NOS3756_17910.
3) 3-(4-Hydroxyphenyl)pyruvate <=> L-Tyrosine. L-Tyrosine + 2-Oxoglutarate <=> 3-(4-Hydroxyphenyl)pyruvate + L-Glutamate (R00734, EC 2.6.1.1, 2.6.1.9). Catalysed by aspartate aminotransferase: NOS3756_29940; histidinol-phosphate aminotransferase: NOS3756_16100, NOS3756_34140.

Reaction sequence 64 (genes listed for only part of it):
1) L-Glutamate <=> 4-Aminobutanoate. Reaction R00261. No gene is listed for this step.
2) 4-Aminobutanoate <=> Succinate semialdehyde. 4-Aminobutanoate + 2-Oxoglutarate <=> Succinate semialdehyde + L-Glutamate (R01648, EC 2.6.1.19). Catalysed by 4-aminobutyrate aminotransferase: NOS3756_09770.
3) Succinate semialdehyde <=> Succinate. Succinate semialdehyde + NAD+ + H2O <=> Succinate + NADH + H+ (R00713, EC 1.2.1.16). Catalysed by succinate-semialdehyde dehydrogenase / glutarate-semialdehyde dehydrogenase: NOS3756_19590. Alternatively: Succinate semialdehyde + NADP+ + H2O <=> Succinate + NADPH + H+ (R00714, EC 1.2.1.16, 1.2.1.79). Catalysed by succinate-semialdehyde dehydrogenase / glutarate-semialdehyde dehydrogenase: NOS3756_19590.

Reaction sequence 65 (genes listed for only part of it):
1) L-Methionine <=> S-Adenosyl-L-methionine. Orthophosphate + Diphosphate + S-Adenosyl-L-methionine <=> ATP + L-Methionine + H2O (R00177, EC 2.5.1.6). Catalysed by S-adenosylmethionine synthetase: NOS3756_05820, NOS3756_31850.
2) S-Adenosyl-L-methionine <=> S-Adenosyl-L-homocysteine. S-Adenosyl-L-methionine + DNA cytosine <=> S-Adenosyl-L-homocysteine + 5-Methylcytosine in DNA (R04858, EC 2.1.1.37). Catalysed by DNA (cytosine-5)-methyltransferase 1: NOS3756_10700, NOS3756_12170, NOS3756_45780, NOS3756_57180.
3) S-Adenosyl-L-homocysteine <=> L-Homocysteine. S-Adenosyl-L-homocysteine + H2O <=> Adenosine + L-Homocysteine (R00192, EC 3.13.2.1). Catalysed by adenosylhomocysteinase: NOS3756_17220.
4) L-Serine + L-Homocysteine <=> L-Cystathionine. Reaction R01290. No gene is listed for this step.

Reaction sequence 66 (genes listed for only part of it):
1) Tetrahydrofolate <=> 5,10-Methylenetetrahydrofolate. Reaction R00945 (NOS3756_50450), as in step 6 of reaction sequence 50.
2) 5,10-Methylenetetrahydrofolate <=> 5,10-Methenyltetrahydrofolate. 5,10-Methylenetetrahydrofolate + NADP+ <=> 5,10-Methenyltetrahydrofolate + NADPH (R01220, EC 1.5.1.5). Catalysed by methylenetetrahydrofolate dehydrogenase (NADP+) / methenyltetrahydrofolate cyclohydrolase: NOS3756_40280.
3) 5,10-Methenyltetrahydrofolate <=> 10-Formyltetrahydrofolate. 5,10-Methenyltetrahydrofolate + H2O <=> 10-Formyltetrahydrofolate + H+ (R01655, EC 3.5.4.9). Catalysed by methylenetetrahydrofolate dehydrogenase (NADP+) / methenyltetrahydrofolate cyclohydrolase: NOS3756_40280.
4) 10-Formyltetrahydrofolate <=> Tetrahydrofolate. Reaction R00943. No gene is listed for this step.

Reaction sequence 67 (genes listed for only part of it):
1) Sulfate <=> Adenylyl sulfate. ATP + Sulfate <=> Diphosphate + Adenylyl sulfate (R00529, EC 2.7.7.4). Catalysed by sulfate adenylyltransferase: sat (NOS3756_55150).
2) Adenylyl sulfate <=> 3'-Phosphoadenylyl sulfate. Reaction R00509. No gene is listed for this step.
3) 3'-Phosphoadenylyl sulfate <=> Sulfite. Thioredoxin + 3'-Phosphoadenylyl sulfate <=> Thioredoxin disulfide + Sulfite + Adenosine 3',5'-bisphosphate (R02021, EC 1.8.4.8). Catalysed by phosphoadenosine phosphosulfate reductase: NOS3756_24610.
4) Sulfite <=> Hydrogen sulfide. Hydrogen sulfide + 6 Oxidized ferredoxin + 3 H2O <=> Sulfite + 6 Reduced ferredoxin + 6 H+ (R00859, EC 1.8.7.1). Catalysed by sulfite reductase (ferredoxin): NOS3756_39910.

Reaction sequence 68 (genes listed for only part of it):
1) Pyruvate <=> (R)-2-Methylmalate. Reaction R07399. No gene is listed for this step.
2) (R)-2-Methylmalate <=> 2-Methylmaleate. (R)-2-Methylmalate <=> 2-Methylmaleate + H2O (R03896, EC 4.2.1.35). Catalysed by 3-isopropylmalate/(R)-2-methylmalate dehydratase large subunit: NOS3756_34180; 3-isopropylmalate/(R)-2-methylmalate dehydratase small subunit: leuD.
3) 2-Methylmaleate <=> D-erythro-3-Methylmalate. 2-Methylmaleate + H2O <=> D-erythro-3-Methylmalate (R03898, EC 4.2.1.35). Catalysed by 3-isopropylmalate/(R)-2-methylmalate dehydratase large subunit: NOS3756_34180; 3-isopropylmalate/(R)-2-methylmalate dehydratase small subunit: leuD.
4) D-erythro-3-Methylmalate <=> 2-Oxobutanoate. 2-Oxobutanoate + CO2 + NADH + H+ <=> D-erythro-3-Methylmalate + NAD+ (R00994, EC 1.1.1.85). Catalysed by 3-isopropylmalate dehydrogenase: NOS3756_25650.

Reaction sequence 69 (genes listed for only part of it):
1) 5-(2-Hydroxyethyl)-4-methylthiazole <=> 4-Methyl-5-(2-phosphooxyethyl)thiazole. Reaction R04448. No gene is listed for this step.
2) New starting compound: 4-Amino-5-hydroxymethyl-2-methylpyrimidine <=> 4-Amino-2-methyl-5-(phosphooxymethyl)pyrimidine. ATP + 4-Amino-5-hydroxymethyl-2-methylpyrimidine <=> ADP + 4-Amino-2-methyl-5-(phosphooxymethyl)pyrimidine (R03471, EC 2.7.1.49). Catalysed by hydroxymethylpyrimidine/phosphomethylpyrimidine kinase: NOS3756_30600.
3) 4-Amino-2-methyl-5-(phosphooxymethyl)pyrimidine <=> 4-Amino-5-hydroxymethyl-2-methylpyrimidine diphosphate. Reaction R04509 (NOS3756_30600), as in step 7 of reaction sequence 57.
4) 4-Amino-5-hydroxymethyl-2-methylpyrimidine diphosphate + 4-Methyl-5-(2-phosphooxyethyl)thiazole <=> Thiamin monophosphate. 4-Amino-5-hydroxymethyl-2-methylpyrimidine diphosphate + 4-Methyl-5-(2-phosphooxyethyl)thiazole <=> Diphosphate + Thiamin monophosphate (R03223, EC 2.5.1.3). Catalysed by thiamine-phosphate pyrophosphorylase: NOS3756_39810.

Reaction sequence 70 (genes listed for only part of it):
1) 3-Phospho-D-glycerate <=> 3-Phosphonooxypyruvate. 3-Phospho-D-glycerate + NAD+ <=> 3-Phosphonooxypyruvate + NADH + H+ (R01513, EC 1.1.1.95). Catalysed by D-3-phosphoglycerate dehydrogenase / 2-oxoglutarate reductase: NOS3756_54110.
2) 3-Phosphonooxypyruvate <=> O-Phospho-L-serine. O-Phospho-L-serine + 2-Oxoglutarate <=> 3-Phosphonooxypyruvate + L-Glutamate (R04173, EC 2.6.1.52). Catalysed by phosphoserine aminotransferase: NOS3756_36340.
3) O-Phospho-L-serine <=> L-Serine. Reaction R00582. No gene is listed for this step.

Reaction sequence 71 (genes listed for only part of it):
1) L-Arginine <=> Agmatine. L-Arginine <=> Agmatine + CO2 (R00566, EC 4.1.1.19). Catalysed by arginine decarboxylase: NOS3756_46200.
2) Agmatine <=> Putrescine. Agmatine + H2O <=> Putrescine + Urea (R01157, EC 3.5.3.11). Catalysed by agmatinase: NOS3756_52130.
3) New starting compound: S-Adenosyl-L-methionine <=> S-Adenosylmethioninamine. Reaction R00178. No gene is listed for this step.
4) S-Adenosylmethioninamine + Putrescine <=> Spermidine. Reaction R01920. No gene is listed for this step.

Reaction sequence 72 (genes listed for only part of it):
1) sn-Glycerol 3-phosphate <=> 1-Acyl-sn-glycerol 3-phosphate. Reaction R00851. No gene is listed for this step.
2) 1-Acyl-sn-glycerol 3-phosphate <=> Phosphatidate. Phosphatidate + CoA <=> 1-Acyl-sn-glycerol 3-phosphate + Acyl-CoA (R02241, EC 2.3.1.51). Catalysed by 1-acyl-sn-glycerol-3-phosphate acyltransferase: NOS3756_18560.
3) Phosphatidate <=> 1,2-Diacyl-sn-glycerol. Reaction R02239. No gene is listed for this step.
4) 1,2-Diacyl-sn-glycerol <=> Triacylglycerol. Triacylglycerol + CoA <=> 1,2-Diacyl-sn-glycerol + Acyl-CoA (R02251, EC 2.3.1.20). Catalysed by diacylglycerol/phytol O-acyltransferase: NOS3756_14420, NOS3756_48160.

Reaction sequence 73 (genes listed for only part of it):
1) GMP <=> Guanosine. GMP + H2O <=> Guanosine + Orthophosphate (R01227, EC 3.1.3.5). Catalysed by 5'/3'-nucleotidase: surE, NOS3756_48500.
2) Guanosine <=> Guanine. Guanosine + Orthophosphate <=> Guanine + alpha-D-Ribose 1-phosphate (R02147, EC 2.4.2.1). Catalysed by purine-nucleoside/S-methyl-5'-thioadenosine phosphorylase / adenosine deaminase: NOS3756_04770.
3) Guanine <=> Xanthine. Reaction R01676. No gene is listed for this step.
4) Xanthine <=> Urate. Reaction R02103 or R02107. No gene is listed for this step.

Reaction sequence 74 (genes listed for only part of it):
1) UDP-glucose <=> UDP-glucuronate. UDP-glucose + H2O + 2 NAD+ <=> UDP-glucuronate + 2 NADH + 2 H+ (R00286, EC 1.1.1.22). Catalysed by UDPglucose 6-dehydrogenase: NOS3756_47600.
2) UDP-glucuronate <=> UDP-D-xylose. UDP-glucuronate <=> UDP-D-xylose + CO2 (R01384, EC 4.1.1.35). Catalysed by UDP-glucuronate decarboxylase: NOS3756_47590.
3) UDP-D-xylose <=> UDP-L-arabinose. Reaction R01473. No gene is listed for this step.

Further reactions:
  3-Oxopropanoate <=> 3-Hydroxypropanoate. 3-Hydroxypropanoate + NADP+ <=> 3-Oxopropanoate + NADPH + H+ (R09289, EC 1.1.1.-). Catalysed by 3-hydroxy acid dehydrogenase / malonic semialdehyde reductase: NOS3756_26870.
  trans,trans-Farnesyl diphosphate <=> Presqualene diphosphate. 2 trans,trans-Farnesyl diphosphate <=> Diphosphate + Presqualene diphosphate (R00702, EC 2.5.1.21). Catalysed by farnesyl-diphosphate farnesyltransferase: NOS3756_49790.
  Presqualene diphosphate <=> Squalene. Presqualene diphosphate + NADPH + H+ <=> Diphosphate + Squalene + NADP+ (R02872, EC 2.5.1.21). Catalysed by farnesyl-diphosphate farnesyltransferase: NOS3756_49790.
  2-Hydroxymuconate <=> gamma-Oxalocrotonate (R03966, EC 5.3.2.6). Catalysed by 4-oxalocrotonate tautomerase: NOS3756_47660.
  2-Hydroxy-5-methyl-cis,cis-muconate <=> 2-Oxo-5-methyl-cis-muconate (R05389, EC 5.3.2.6). Catalysed by 4-oxalocrotonate tautomerase: NOS3756_47660.
  Pyruvate <=> Phosphoenolpyruvate. ATP + Pyruvate + H2O <=> AMP + Phosphoenolpyruvate + Orthophosphate (R00199, EC 2.7.9.2). Catalysed by pyruvate, water dikinase: NOS3756_19780, NOS3756_31370, NOS3756_33980, NOS3756_46250.
  2-Oxoglutarate + Acetyl-CoA <=> (R)-2-Hydroxybutane-1,2,4-tricarboxylate. Acetyl-CoA + H2O + 2-Oxoglutarate <=> (R)-2-Hydroxybutane-1,2,4-tricarboxylate + CoA (R00271, EC 2.3.3.14). Catalysed by homocitrate synthase NifV: aksA_1 (NOS3756_17300), aksA_2 (NOS3756_18600).
  2-Oxoglutarate <=> L-Glutamate. L-Glutamate + NADP+ + H2O <=> 2-Oxoglutarate + Ammonia + NADPH + H+ (R00248, EC 1.4.1.3). Catalysed by glutamate dehydrogenase (NAD(P)+): NOS3756_11910.
  5'-Methylthioadenosine <=> S-Methyl-5-thio-D-ribose 1-phosphate. 5'-Methylthioadenosine + Orthophosphate <=> Adenine + S-Methyl-5-thio-D-ribose 1-phosphate (R01402, EC 2.4.2.28). Catalysed by 5'-methylthioadenosine phosphorylase: NOS3756_48520; purine-nucleoside/S-methyl-5'-thioadenosine phosphorylase / adenosine deaminase: NOS3756_04770.
  S-Methyl-5-thio-D-ribose 1-phosphate <=> S-Methyl-5-thio-D-ribulose 1-phosphate (R04420, EC 5.3.1.23). Catalysed by methylthioribose-1-phosphate isomerase: mtnA (NOS3756_51330).
  S-Methyl-5-thio-D-ribulose 1-phosphate <=> 2,3-Diketo-5-methylthiopentyl-1-phosphate. S-Methyl-5-thio-D-ribulose 1-phosphate <=> 2,3-Diketo-5-methylthiopentyl-1-phosphate + H2O (R07392, EC 4.2.1.109). Catalysed by methylthioribulose-1-phosphate dehydratase: NOS3756_04500.
  2-Hydroxy-3-keto-5-methylthiopentenyl-1-phosphate <=> 1,2-Dihydroxy-5-(methylthio)pent-1-en-3-one. 2-Hydroxy-3-keto-5-methylthiopentenyl-1-phosphate + H2O <=> 1,2-Dihydroxy-5-(methylthio)pent-1-en-3-one + Orthophosphate (R07394, EC 3.1.3.87). Catalysed by 2-hydroxy-3-keto-5-methylthiopentenyl-1-phosphate phosphatase: NOS3756_04510.
  1,2-Dihydroxy-5-(methylthio)pent-1-en-3-one <=> 4-Methylthio-2-oxobutanoic acid. 1,2-Dihydroxy-5-(methylthio)pent-1-en-3-one + Oxygen <=> 4-Methylthio-2-oxobutanoic acid + Formate (R07364, EC 1.13.11.54). Catalysed by 1,2-dihydroxy-3-keto-5-methylthiopentene dioxygenase: NOS3756_04520, NOS3756_31050.
  trans-Anhydromevalonate 5-phosphate <=> Isopentenyl phosphate. trans-Anhydromevalonate 5-phosphate <=> Isopentenyl phosphate + CO2 (R12895, EC 4.1.1.126). Catalysed by flavin prenyltransferase: NOS3756_44350.
  Dolichyl phosphate D-mannose + [Protein]-L-serine <=> (Man)1 (Ser/Thr)1. Dolichyl phosphate D-mannose + [Protein]-L-serine <=> Dolichyl phosphate + G13027 (R07620, EC 2.4.1.109). Catalysed by dolichyl-phosphate-mannose-protein mannosyltransferase: NOS3756_19960, NOS3756_51520.
  5-Oxopentanoate <=> Glutarate. 5-Oxopentanoate + NAD+ + H2O <=> Glutarate + NADH + H+ (R02401, EC 1.2.1.20). Catalysed by succinate-semialdehyde dehydrogenase / glutarate-semialdehyde dehydrogenase: NOS3756_19590.
  (S)-2-Hydroxyglutarate <=> 2-Oxoglutarate. (S)-2-Hydroxyglutarate + Quinone <=> 2-Oxoglutarate + Hydroquinone (R12217, EC 1.1.5.13). Catalysed by (S)-2-hydroxyglutarate dehydrogenase: NOS3756_39050.
  D-Glycerate <=> 2-Phospho-D-glycerate. D-Glycerate + ATP <=> 2-Phospho-D-glycerate + ADP (R08572, EC 2.7.1.165). Catalysed by glycerate 2-kinase: NOS3756_29370.
  UDP-N-acetyl-alpha-D-glucosamine <=> UDP-3-O-(3-hydroxytetradecanoyl)-N-acetylglucosamine. (3R)-3-Hydroxytetradecanoyl-[acyl-carrier protein] + UDP-N-acetyl-alpha-D-glucosamine <=> Acyl-carrier protein + UDP-3-O-(3-hydroxytetradecanoyl)-N-acetylglucosamine (R04567, EC 2.3.1.129). Catalysed by UDP-N-acetylglucosamine acyltransferase: NOS3756_45750.
  UDP-3-O-(3-hydroxytetradecanoyl)-N-acetylglucosamine <=> UDP-3-O-(3-hydroxytetradecanoyl)-D-glucosamine. UDP-3-O-(3-hydroxytetradecanoyl)-N-acetylglucosamine + H2O <=> UDP-3-O-(3-hydroxytetradecanoyl)-D-glucosamine + Acetate (R04587, EC 3.5.1.108). Catalysed by UDP-3-O-[3-hydroxymyristoyl] N-acetylglucosamine deacetylase: lpxC (NOS3756_45730).
  UDP-3-O-(3-hydroxytetradecanoyl)-D-glucosamine <=> UDP-2,3-bis(3-hydroxytetradecanoyl)glucosamine. UDP-3-O-(3-hydroxytetradecanoyl)-D-glucosamine + (3R)-3-Hydroxytetradecanoyl-[acyl-carrier protein] <=> UDP-2,3-bis(3-hydroxytetradecanoyl)glucosamine + Acyl-carrier protein (R04550, EC 2.3.1.191). Catalysed by UDP-3-O-[3-hydroxymyristoyl] glucosamine N-acyltransferase: lpxD (NOS3756_53760).
  UDP-2,3-bis(3-hydroxytetradecanoyl)glucosamine + Lipid X <=> Lipid A disaccharide. UDP-2,3-bis(3-hydroxytetradecanoyl)glucosamine + Lipid X <=> UDP + Lipid A disaccharide (R04606, EC 2.4.1.182). Catalysed by lipid-A-disaccharide synthase: lpxB (NOS3756_45760).
  Chorismate <=> 4-Hydroxybenzoate. 4-Hydroxybenzoate + Pyruvate <=> Chorismate (R01302, EC 4.1.3.40). Catalysed by chorismate lyase: NOS3756_51930.
  4-Hydroxybenzoate + all-trans-Polyprenyl diphosphate <=> 4-Hydroxy-3-polyprenylbenzoate. all-trans-Polyprenyl diphosphate + 4-Hydroxybenzoate <=> 4-Hydroxy-3-polyprenylbenzoate + Diphosphate (R05000, EC 2.5.1.39). Catalysed by 4-hydroxybenzoate polyprenyltransferase: ubiA_2 (NOS3756_19650).
  4-Hydroxy-3-polyprenylbenzoate <=> 2-Polyprenylphenol. 2-Polyprenylphenol + CO2 <=> 4-Hydroxy-3-polyprenylbenzoate (R04985, EC 4.1.1.98). Catalysed by 4-hydroxy-3-polyprenylbenzoate decarboxylase: NOS3756_45570; flavin prenyltransferase: NOS3756_44350.
  2-Polyprenyl-6-methoxyphenol <=> 2-Methoxy-6-all-trans-polyprenyl-1,4-benzoquinol. 2-Polyprenyl-6-methoxyphenol + Oxygen <=> 2-Methoxy-6-all-trans-polyprenyl-1,4-benzoquinol + H2O (R12658, EC 1.14.13.-). Catalysed by 2-octaprenyl-6-methoxyphenol hydroxylase: NOS3756_13660.
  Xylitol <=> D-Xylulose. Xylitol + NAD+ <=> D-Xylulose + NADH + H+ (R01896, EC 1.1.1.14). Catalysed by L-iditol 2-dehydrogenase: NOS3756_26290, NOS3756_53100.
  N-Succinyl-2-L-amino-6-oxoheptanedioate <=> N-Succinyl-LL-2,6-diaminoheptanedioate. N-Succinyl-LL-2,6-diaminoheptanedioate + 2-Oxoglutarate <=> N-Succinyl-2-L-amino-6-oxoheptanedioate + L-Glutamate (R04475, EC 2.6.1.17). Catalysed by acetylornithine/N-succinyldiaminopimelate aminotransferase: NOS3756_48720.
  L-Homocysteine <=> L-Methionine. 5-Methyltetrahydrofolate + L-Homocysteine <=> Tetrahydrofolate + L-Methionine (R00946, EC 2.1.1.13). Catalysed by 5-methyltetrahydrofolate--homocysteine methyltransferase: NOS3756_20250.
  Coproporphyrin III <=> Fe-coproporphyrin III. Fe-coproporphyrin III + 2 H+ <=> Coproporphyrin III + Fe2+ (R11329, EC 4.99.1.9). Catalysed by protoporphyrin/coproporphyrin ferrochelatase: NOS3756_09340, NOS3756_41700.
  Oxaloacetate + Propanoyl-CoA <=> 2-Methylcitrate. 2-Methylcitrate + CoA <=> Propanoyl-CoA + Oxaloacetate + H2O (R00931, EC 2.3.3.5). Catalysed by 2-methylcitrate synthase: NOS3756_34610.

Name of this pathway: Metabolic pathways - Nostoc sp. NIES-3756
KEGG pathway non01100
